AGORA2 Escherichia coli NE1487: Fatty acid biosynthesis
Organism: Escherichia coli NE1487
3 reactions and 2 genes.

reaction | equation | compartment | EC | gene rule | PMID
HOPC4OR: 3-Hydroxy-OPC4-CoA :NAD+ Oxidoreductase | 3-Hydroxy-OPC4-CoA + NAD+ ⇌ 3-Oxo-OPC4-CoA + H+ + NADH | cytosol | - | BF01_RS09290 or BF01_RS01895 | -
HOPC6OR: 3-Hydroxy-OPC6-CoA:NAD+ Oxidoreductase | 3-Hydroxy-OPC6-CoA + NAD+ ⇌ 3-Oxo-OPC6-CoA + H+ + NADH | cytosol | - | BF01_RS09290 or BF01_RS01895 | -
HOPC8OR: 3-Hydroxy-OPC8-CoA:NAD+ Oxidoreductase | 3-Hydroxy-OPC8-CoA + NAD+ ⇌ 3-Oxo-OPC8-CoA + H+ + NADH | cytosol | - | BF01_RS01895 or BF01_RS09290 | -